Pyruvate metabolism in Enterococcus faecalis Merz89
Subsystem of AGORA2 Enterococcus faecalis Merz89, a genome-scale metabolic model of Enterococcus faecalis Merz89, version 2.01. It holds 17 reactions and 22 genes.

- Acetaldehyde + CoA + NAD+ <-> Acetyl-CoA + H+ + NADH in the cytosol. acetaldehyde dehydrogenase (acetylating) (EC 1.2.1.10), encoded by WU3_RS17690 or WU3_RS06300. MetaNetX MNXR353.
- Acetyl-CoA + Carboxybiotin-carboxyl-carrier protein -> Holocarboxylase (biotin covalent bound to Lys residue of apoC) + Malonyl-CoA in the cytosol. Acetyl-CoA:carbon-dioxide ligase (ADP-forming) (EC 6.4.1.2), encoded by WU3_RS11030 and WU3_RS11025. MetaNetX MNXR48676.
- Acetyl-CoA + CO2 + Reduced ferredoxin <-> CoA + Oxidized ferredoxin + H+ + Pyruvate in the cytosol. Pyruvate-flavodoxin oxidoreductase (EC 1.2.7.-) (EC 1.2.7.1), encoded by WU3_RS09535 or WU3_RS08330. MetaNetX MNXR84837.
- CoA + Pyruvate -> Acetyl-CoA + Formate in the cytosol. pyruvate formate lyase (EC 2.3.1.54), encoded by WU3_RS06245 or WU3_RS06240. MetaNetX MNXR4175.
- Acetyl-CoA + phosphate <-> Acetyl phosphate + CoA in the cytosol. phosphotransacetylase (EC 2.3.1.8), encoded by WU3_RS17935. MetaNetX MNXR4502.
- Acetate + ATP <-> Acetyl phosphate + ADP in the cytosol. acetate kinase (EC 2.7.2.1), encoded by WU3_RS07765. MetaNetX MNXR390.
- D-Glyceraldehyde + H+ + NADH <-> Glycerol + NAD+ in the cytosol. alcohol dehydrogenase (glycerol) (EC 1.1.1.1), encoded by WU3_RS17690 or WU3_RS06345. MetaNetX MNXR68334.
- butanol + NAD+ <-> Butanal + H+ + NADH in the cytosol. alcohol dehydrogenase (butanol) (EC 1.1.1.-), encoded by WU3_RS14565 and unknown gene. MetaNetX MNXR15352.
- glycerone + Phosphoenolpyruvate -> Dihydroxyacetone phosphate + Pyruvate in the cytosol. Dihydroxyacetone phosphotransferase (EC 2.7.1.121), encoded by WU3_RS05345 or WU3_RS05345 or WU3_RS05355 or WU3_RS05350. MetaNetX MNXR1539.
- Dihydroxyacetone phosphate -> methylglyoxal + phosphate in the cytosol. Methylglyoxal Synthase (EC 4.2.3.3), encoded by WU3_RS17885. Rhea 17940; KEGG R01016; MetaNetX MNXR101551.
- Reduced glutathione + methylglyoxal -> (R)-S-lactoylglutathionate(1-) in the cytosol. Lactoylglutathione Lyase (EC 4.4.1.5), encoded by WU3_RS04235. Rhea 19072; KEGG R02530; MetaNetX MNXR100355.
- H2O + (R)-S-lactoylglutathionate(1-) -> Reduced glutathione + H+ + D-lactate in the cytosol. Hydroxyacylglutathione Hydrolase (EC 3.1.2.6), encoded by WU3_RS09150. Rhea 25248; KEGG R01736; MetaNetX MNXR100353.
- H2O + (S)-lactaldehyde + NAD+ -> 2 H+ + L-lactate + NADH in the cytosol. Lactaldehyde Dehydrogenase (EC 1.2.1.22), encoded by WU3_RS14855. Rhea 14280; KEGG R01446; MetaNetX MNXR101018.
- 2 Ferricytochrome c + L-lactate -> 2 Ferrocytochrome C + 2 H+ + Pyruvate in the cytosol. L-Lactate dehydrogenase, irreversible, encoded by WU3_RS14860 or WU3_RS16450.
- L-lactate + Ubiquinone-8 -> Pyruvate + Ubiquinol-8 in the cytosol. L-Lactate dehydrogenase (ubiquinone) (EC 1.1.2.3), encoded by WU3_RS14860 or WU3_RS16450. MetaNetX MNXR55668.
- L-lactate + Menaquinone 8 -> Menaquinol 8 + Pyruvate in the cytosol. L-Lactate dehydrogenase (menaquinone) (EC 1.1.2.3), encoded by WU3_RS16450 or WU3_RS14860. MetaNetX MNXR69304.
- L-malate + NADP+ -> CO2 + NADPH + Pyruvate in the cytosol. Malic Enzyme (NADP) (EC 1.1.1.40), encoded by WU3_RS04540. Rhea 18256; KEGG R00216; MetaNetX MNXR101443.

Genes: WU3_RS17690, WU3_RS06300, WU3_RS11030, WU3_RS11025, WU3_RS07765, WU3_RS06345, WU3_RS14565, WU3_RS05345, WU3_RS05355, WU3_RS05350, WU3_RS09150, WU3_RS14855, WU3_RS04235, WU3_RS14860, WU3_RS16450, WU3_RS04540, WU3_RS17885, WU3_RS06245, WU3_RS06240, WU3_RS09535, WU3_RS08330, WU3_RS17935